One subsystem of Gut microbiome atlas model msp_0031, a genome-scale metabolic model of Bacteroides stercoris (metagenomic species pangenome msp_0031): 45 reactions.
The model file names no subsystems; reactions are grouped by the subsystem or pathway that their identifiers have in BiGG, VMH, KEGG or MetaCyc, so a group may be only a fragment of its pathway.

1. Acetyl-CoA:carbon-dioxide ligase (ADP-forming), EC 6.4.1.2
   ATP + Acetyl-CoA + H2CO3 ⇌ ADP + Phosphate + H+ + Malonyl-CoA  (cytosol)

2. malonyl-ACP:[acyl-carrier-protein] transferase, EC 2.3.1.0, 2.3.1.39, 2.3.1.85, 2.3.1.86
   Malonyl-CoA + ACP ⇌ CoA + Malonyl-acyl-carrierprotein-  (cytosol)

3. Octanoyl-[acyl-carrier protein]:malonyl-[acyl-carrier-protein], EC 2.3.1.41, 2.3.1.85, 2.3.1.86, 2.3.1.179, 2.3.1.180
   H+ + Octanoyl-ACP + Malonyl-acyl-carrierprotein- → CO2 + 3-oxodecanoyl-acp + ACP  (cytosol)

4. (3R)-3-Hydroxydecanoyl-[acyl-carrier-protein]:NADP+ oxidoreductase, EC 1.1.1.100, 2.3.1.85, 2.3.1.86
   NADPH + H+ + 3-oxodecanoyl-acp → NADP + (R)-3-Hydroxydecanoyl-[acyl-carrier protein]  (cytosol)

5. (3R)-3-Hydroxybutanoyl-[acyl-carrier-protein] hydro-lyase, EC 2.3.1.85, 2.3.1.86, 4.2.1.58, 4.2.1.60, 4.2.1.61
   (R)-3-Hydroxydecanoyl-[acyl-carrier protein] ⇌ H2O + (2E)-Decenoyl-[acp]  (cytosol)

6. Decanoyl-[acyl-carrier protein]:malonyl-CoA, EC 1.3.1.9, 2.3.1.86
   NADH + H+ + (2E)-Decenoyl-[acp] → NAD + Decanoyl-ACP  (cytosol)

7. Decanoyl-[acyl-carrier protein]:malonyl-[acyl-carrier-protein], EC 2.3.1.41, 2.3.1.85, 2.3.1.86, 2.3.1.179, 2.3.1.180
   H+ + Decanoyl-ACP + Malonyl-acyl-carrierprotein- → CO2 + 3-oxododecanoyl-acp + ACP  (cytosol)

8. (3R)-3-Hydroxydodecanoyl-[acyl-carrier-protein]:NADP+ oxidoreductase, EC 1.1.1.100, 2.3.1.85, 2.3.1.86
   NADPH + H+ + 3-oxododecanoyl-acp → NADP + D-3-Hydroxydodecanoyl-[acp]  (cytosol)

9. (3R)-3-Hydroxybutanoyl-[acyl-carrier-protein] hydro-lyase, EC 2.3.1.85, 2.3.1.86, 4.2.1.58, 4.2.1.60, 4.2.1.61
   D-3-Hydroxydodecanoyl-[acp] ⇌ H2O + (2E)-Dodecenoyl-[acp]  (cytosol)

10. Dodecanoyl-[acyl-carrier protein]:malonyl-CoA, EC 1.3.1.9, 2.3.1.86
   NADH + H+ + (2E)-Dodecenoyl-[acp] → NAD + Dodecanoyl-ACP  (cytosol)

11. dodecanoyl-[acyl-carrier-protein]:malonyl-[acyl-carrier-protein], EC 2.3.1.41, 2.3.1.85, 2.3.1.86, 2.3.1.179, 2.3.1.180
   H+ + Dodecanoyl-ACP + Malonyl-acyl-carrierprotein- → CO2 + 3-oxotetradecanoyl-acp + ACP  (cytosol)

12. (3R)-3-Hydroxytetradecanoyl-[acyl-carrier-protein]:NADP+, EC 1.1.1.100, 2.3.1.85, 2.3.1.86
   NADPH + H+ + 3-oxotetradecanoyl-acp → NADP + HMA  (cytosol)

13. (3R)-3-Hydroxypalmitoyl-[acyl-carrier-protein] hydro-lyase, EC 2.3.1.85, 2.3.1.86, 4.2.1.61
   HMA ⇌ H2O + (2E)-Tetradecenoyl-[acp]  (cytosol)

14. Tetradecanoyl-[acyl-carrier protein]:malonyl-CoA, EC 1.3.1.9, 2.3.1.86
   NADH + H+ + (2E)-Tetradecenoyl-[acp] → NAD + Myristoyl-ACP  (cytosol)

15. Tetradecanoyl-[acyl-carrier protein]:malonyl-[acyl-carrier-protein], EC 2.3.1.41, 2.3.1.85, 2.3.1.86, 2.3.1.179, 2.3.1.180
   H+ + Myristoyl-ACP + Malonyl-acyl-carrierprotein- → CO2 + 3-oxohexadecanoyl-acp + ACP  (cytosol)

16. (3R)-3-Hydroxypalmitoyl-[acyl-carrier-protein]:NADP+ oxidoreductase, EC 1.1.1.100, 2.3.1.85, 2.3.1.86
   NADPH + H+ + 3-oxohexadecanoyl-acp → NADP + R-3-hydroxypalmitoyl-acyl-carrierprotein-  (cytosol)

17. (3R)-3-Hydroxypalmitoyl-[acyl-carrier-protein] hydro-lyase, EC 2.3.1.85, 2.3.1.86, 4.2.1.61
   R-3-hydroxypalmitoyl-acyl-carrierprotein- ⇌ H2O + (2E)-Hexadecenoyl-[acp]  (cytosol)

18. Hexadecanoyl-[acyl-carrier protein]:malonyl-CoA, EC 1.3.1.9, 2.3.1.86
   NADH + H+ + (2E)-Hexadecenoyl-[acp] → NAD + hexadecanoyl-acp  (cytosol)

19. Hexadecanoyl-[acyl-carrier protein:malonyl-CoA, EC 1.3.1.10, 2.3.1.85
   NADPH + H+ + (2E)-Hexadecenoyl-[acp] → NADP + hexadecanoyl-acp  (cytosol)

20. Tetradecanoyl-[acyl-carrier protein]:malonyl-CoA, EC 1.3.1.10, 2.3.1.85
   NADPH + H+ + (2E)-Tetradecenoyl-[acp] → NADP + Myristoyl-ACP  (cytosol)

21. Dodecanoyl-[acyl-carrier-protein] hydrolase, EC 3.1.2.21, 3.1.2.14
   H2O + Dodecanoyl-ACP → H+ + ddca + ACP  (cytosol)

22. Dodecanoyl-[acyl-carrier protein]: malonyl-CoA, EC 1.3.1.10, 2.3.1.85
   NADPH + H+ + (2E)-Dodecenoyl-[acp] → NADP + Dodecanoyl-ACP  (cytosol)

23. fatty-acyl-ACP hydrolase, EC 3.1.2.14, 3.1.2.-
   H2O + Decanoyl-ACP → H+ + Decanoate + ACP  (cytosol)

24. Decanoyl-[acyl-carrier protein]:malonyl-CoA, EC 1.3.1.10, 2.3.1.85
   NADPH + H+ + (2E)-Decenoyl-[acp] → NADP + Decanoyl-ACP  (cytosol)

25. butyryl-[acyl-carrier protein]:malonyl-[acyl-carrier-protein], EC 2.3.1.41, 2.3.1.85, 2.3.1.86, 2.3.1.179, 2.3.1.180
   H+ + Butyryl-ACP + Malonyl-acyl-carrierprotein- → CO2 + 3-Oxohexanoyl-[acp] + ACP  (cytosol)

26. (3R)-3-Hydroxyhexanoyl-[acyl-carrier-protein]:NADP+ oxidoreductase, EC 1.1.1.100, 2.3.1.85, 2.3.1.86
   NADPH + H+ + 3-Oxohexanoyl-[acp] → NADP + D-3-Hydroxyhexanoyl-[acp]  (cytosol)

27. (3R)-3-Hydroxybutanoyl-[acyl-carrier-protein] hydro-lyase, EC 2.3.1.85, 2.3.1.86, 4.2.1.58
   D-3-Hydroxyhexanoyl-[acp] ⇌ H2O + (2E)-Hexenoyl-[acp]  (cytosol)

28. Hexanoyl-[acyl-carrier protein]:malonyl-CoA, EC 1.3.1.9, 2.3.1.86
   NADH + H+ + (2E)-Hexenoyl-[acp] → NAD + Hexanoyl-ACP  (cytosol)

29. hexanoyl-[acyl-carrier protein]:malonyl-[acyl-carrier-protein], EC 2.3.1.41, 2.3.1.85, 2.3.1.86, 2.3.1.179, 2.3.1.180
   H+ + Hexanoyl-ACP + Malonyl-acyl-carrierprotein- → CO2 + 3-oxooctanoyl-acp + ACP  (cytosol)

30. (3R)-3-Hydroxyoctanoyl-[acyl-carrier-protein]:NADP+ oxidoreductase, EC 1.1.1.100, 2.3.1.85, 2.3.1.86
   NADPH + H+ + 3-oxooctanoyl-acp → NADP + (R)-3-Hydroxyoctanoyl-[acyl-carrier protein]  (cytosol)

31. (3R)-3-Hydroxybutanoyl-[acyl-carrier-protein] hydro-lyase, EC 2.3.1.85, 2.3.1.86, 4.2.1.58, 4.2.1.59, 4.2.1.61
   (R)-3-Hydroxyoctanoyl-[acyl-carrier protein] ⇌ H2O + (2E)-Octenoyl-[acp]  (cytosol)

32. Octanoyl-[acyl-carrier protein]:malonyl-CoA, EC 1.3.1.9, 2.3.1.86
   NADH + H+ + (2E)-Octenoyl-[acp] → NAD + Octanoyl-ACP  (cytosol)

33. fatty-acyl-ACP hydrolase, EC 3.1.2.14, 3.1.2.-
   H2O + Octanoyl-ACP → H+ + octanoate + ACP  (cytosol)

34. Octanoyl-[acyl-carrier protein]:malonyl-CoA, EC 1.3.1.10, 2.3.1.85
   NADPH + H+ + (2E)-Octenoyl-[acp] → NADP + Octanoyl-ACP  (cytosol)

35. Hexanoyl-[acyl-carrier protein]:oxoacyl- and enoyl-reducing and, EC 1.3.1.10, 2.3.1.85
   NADPH + H+ + (2E)-Hexenoyl-[acp] → NADP + Hexanoyl-ACP  (cytosol)

36. Acyl-[acyl-carrier-protein]:malonyl-[acyl-carrier-protein], EC 2.3.1.41, 2.3.1.85, 2.3.1.86, 2.3.1.179, 2.3.1.180
   H+ + Malonyl-acyl-carrierprotein- + Acetyl-ACP → CO2 + Acetoacetyl-ACP + ACP  (cytosol)

37. (3R)-3-Hydroxybutanoyl-[acyl-carrier protein]:NADP+ oxidoreductase, EC 1.1.1.100, 2.3.1.85, 2.3.1.86
   NADP + (R)-3-Hydroxybutanoyl-[acyl-carrier protein] ⇌ NADPH + H+ + Acetoacetyl-ACP  (cytosol)

38. Palmitate:CoA ligase (AMP-forming), EC 6.2.1.3
   ATP + CoA + H+ + Palmitate → PPi + AMP + Palmitoyl-CoA  (cytosol)

39. (3R)-3-Hydroxybutanoyl-[acyl-carrier-protein] hydro-lyase, EC 4.2.1.58
   (R)-3-Hydroxybutanoyl-[acyl-carrier protein] ⇌ H2O + But-2-enoyl-[acyl-carrier protein]  (cytosol)

40. Butyryl-[acyl-carrier protein]:malonyl-CoA, EC 1.3.1.9, 2.3.1.86
   NADH + H+ + But-2-enoyl-[acyl-carrier protein] → NAD + Butyryl-ACP  (cytosol)

41. Butyryl-[acyl-carrier protein]:malonyl-CoA, EC 1.3.1.10
   NADPH + H+ + But-2-enoyl-[acyl-carrier protein] → NADP + Butyryl-ACP  (cytosol)

42. Oleoyl-[acyl-carrier-protein] hydrolase, EC 3.1.2.14
   H2O + Octadecenoyl-ACP → H+ + Oleate + ACP  (cytosol)

43. 3oxoacyl-acp reductase (c18:0), EC 1.1.1.100
   NADPH + H+ + 3-Oxostearoyl-[acp] → NADP + 3-Hydroxystearoyl-[acp]  (cytosol)

44. rxn07579, EC 1.3.1.-
   NADH + H+ + (2E)-Octadecenoyl-[acp] → NAD + Stearoyl-[acyl-carrier protein]  (cytosol)

45. fatty-acyl-ACP hydrolase, EC 3.1.2.14
   H2O + Octadecanoyl-ACP → H+ + ocdca + ACP  (cytosol)

Subsystem: Fatty acid biosynthesis